One subsystem of bin53.mdl (vicru93/Community-scale-metabolic-modelling-in-AD), a genome-scale metabolic model of an organism or community that the file does not name: 6 reactions and 6 genes.
The model file names no subsystems; reactions are grouped by the subsystem or pathway that their identifiers have in BiGG, VMH, KEGG or MetaCyc, so a group may be only a fragment of its pathway.

reaction | equation | compartment | EC | gene rule | PMID
3-oxo-glutaryl-[acp] methyl ester synthase | Malonyl-acyl-carrierprotein- + Malonyl-acp-methyl-ester <=> CO2 + ACP + 3-Ketoglutaryl-ACP-methyl-ester | cytosol | - | bin53.fa_assembly.RAST.CDS.389_mRNA and bin53.fa_assembly.RAST.CDS.389 | -
3-oxo-glutaryl-[acp] methyl ester reductase | NADPH + H+ + 3-Ketoglutaryl-ACP-methyl-ester <=> NADP + 3-Hydroxyglutaryl-ACP-methyl-ester | cytosol | 1.1.1.100 | bin53.fa_assembly.RAST.CDS.391 | -
RXN-11477 | 3-Hydroxyglutaryl-ACP-methyl-ester => H2O + Enoylglutaryl-ACP-methyl-esters | cytosol | 4.2.1.59 | bin53.fa_assembly.RAST.CDS.387_mRNA and bin53.fa_assembly.RAST.CDS.387 | -
3-oxo-pimeloyl-[acp] methyl ester reductase | NADPH + H+ + 3-Ketopimeloyl-ACP-methyl-esters <=> NADP + 3-hydroxypimeloyl-ACP-methyl-esters | cytosol | 1.1.1.100 | bin53.fa_assembly.RAST.CDS.391 | -
RXN-11481 | 3-hydroxypimeloyl-ACP-methyl-esters => H2O + Enoylpimeloyl-ACP-methyl-esters | cytosol | 4.2.1.59 | bin53.fa_assembly.RAST.CDS.387_mRNA and bin53.fa_assembly.RAST.CDS.387 | -
RXN-11482 | NADPH + H+ + Enoylpimeloyl-ACP-methyl-esters <=> NADP + O-[S-(6-methoxycarbonylhexanoyl)pantetheine-4'-phosphoryl]-L-serine(1-) residue | cytosol | 1.3.1.10 | bin53.fa_assembly.RAST.CDS.393 | -

Subsystem: biotin biosynthesis I